Citrate cycle (TCA cycle) in Fusobacterium necrophorum subsp. funduliforme
Subsystem of 143387.63 (emmamglass/PATHGENN), a genome-scale metabolic model of Fusobacterium necrophorum subsp. funduliforme. It holds 3 reactions and 8 genes.
The model file names no subsystems; reactions are grouped by the subsystem or pathway that their identifiers have in BiGG, VMH, KEGG or MetaCyc, so a group may be only a fragment of its pathway.
The model names genes by KEGG entries, such as fnf:BSQ88_03905. These are probably homologs, not this organism's own genes.

1. Fumarate Hydratase (rxn33856_c), EC 4.2.1.2
   L-Malate <-> Fumarate + H2O  (cytosol)
   Genes: fnf:BSQ88_03905 or ccv:CCV52592_0433 or fnf:BSQ88_03900

2. Complex_II (rxn30643_c), EC 1.3.5.1
   Q + Succinate <-> QH2 + Fumarate  (cytosol)
   Genes: fnc:HMPREF0946_01907 or caba:SBC2_75270 or tphg:FUT81_04595 or scd:Spica_2431

3. Pyruvic Carboxylase (rxn28116_c), EC 6.4.1.1
   ATP + Pyruvate + H2CO3 -> ADP + Phosphate + Oxaloacetate + H+  (cytosol)
   Genes: afd:Alfi_2971

Genes: fnf:BSQ88_03905, ccv:CCV52592_0433, fnf:BSQ88_03900, fnc:HMPREF0946_01907, caba:SBC2_75270, tphg:FUT81_04595, scd:Spica_2431, afd:Alfi_2971